AGORA2 Helicobacter pylori B8: Valine, leucine, and isoleucine metabolism
Organism: Helicobacter pylori B8
15 reactions and 8 genes.
Reactions are grouped by the subsystem they have in other AGORA2 strains.

reaction | equation | compartment | EC | gene rule | PMID
2AHBUTI: (S)-2-Aceto-2-hydroxybutanoate isomerase | (S)-2-Aceto-2-hydroxybutanoate ⇌ (R)-3-Hydroxy-3-methyl-2-oxopentanoate | cytoplasm | 1.1.1.86, 5.4.99.3 | HPB8_RS05830 or WP_001207748.1 or WP_001207748.1 or HPB8_RS05830 | -
23DHMPO: (R)-2,3-Dihydroxy-3-methylpentanoate:NADP+ oxidoreductase | (R)-2,3-Dihydroxy-3-methylpentanoate + Nicotinamide adenine dinucleotide phosphate ⇌ (R)-3-Hydroxy-3-methyl-2-oxopentanoate + proton + Nicotinamide adenine dinucleotide phosphate - reduced | cytoplasm | 1.1.1.86 | WP_001207748.1 or HPB8_RS05830 or WP_001207748.1 or HPB8_RS05830 | -
ACLS: acetolactate synthase | proton + 2 Pyruvate → (S)-2-Acetolactate + Carbon dioxide | cytoplasm | 2.2.1.6 | WP_000750997.1 | -
ALACI: (S)-2-Acetolactate isomerase | (S)-2-Acetolactate ⇌ 2-Oxo-3-hydroxyisovalerate | cytoplasm | 5.4.99.3, 1.1.1.86 | 693745.3.1188.peg | -
KARA3: ketol-acid reductoisomerase (2,3-dihydroxy-3-methylbutanoate) | (R)-2,3-Dihydroxy-3-methylbutanoate + Nicotinamide adenine dinucleotide phosphate ⇌ 2-Oxo-3-hydroxyisovalerate + proton + Nicotinamide adenine dinucleotide phosphate - reduced | cytoplasm | 1.1.1.86 | 693745.3.1188.peg | -
KARA1: ketol-acid reductoisomerase (2,3-dihydroxy-3-methylbutanoate) | (R)-2,3-Dihydroxy-3-methylbutanoate + Nicotinamide adenine dinucleotide phosphate ⇌ (S)-2-Acetolactate + proton + Nicotinamide adenine dinucleotide phosphate - reduced | cytoplasm | 1.1.1.86 | 693745.3.1188.peg | -
ACLS_a: pyruvatethiamin diphosphate acetaldehydetransferase | proton + Pyruvate + Thiamine diphosphate → Carbon dioxide + Hydroxy ethyl Thiamin diphosphate | cytoplasm | 2.2.1.6 | WP_000750997.1 | -
ILETA: Isoleucine Transaminase | 2-Oxoglutarate + L-isoleucine ⇌ 3-methyl-2-oxopentanoate + L-glutamate | cytoplasm | 2.6.1.42 | 693745.3.64_18.peg | -
OIVD3: 2-oxoisovalerate dehydrogenase (acylating; 3-methyl-2-oxopentanoate) | 3-methyl-2-oxopentanoate + Coenzyme A + Nicotinamide adenine dinucleotide → 2-methylbutanoyl-CoA(4-) + Carbon dioxide + Nicotinamide adenine dinucleotide - reduced | cytoplasm | 1.2.1.25 | - | -
LEUTA: Leucine Transaminase | 2-Oxoglutarate + L-leucine ⇌ 4-methyl-2-oxopentanoate + L-glutamate | cytoplasm | 2.6.1.42, 2.6.1.6, 2.6.1.67 | 693745.3.64_18.peg | -
OIVD1r: 2-oxoisovalerate dehydrogenase (acylating; 4-methyl-2-oxopentaoate) | 4-methyl-2-oxopentanoate + Coenzyme A + Nicotinamide adenine dinucleotide ⇌ Carbon dioxide + Isovaleryl-CoA + Nicotinamide adenine dinucleotide - reduced | cytoplasm | 1.2.1.25 | - | -
VALTA: Valine Transaminase | 2-Oxoglutarate + L-valine ⇌ 3-methyl-2-oxobutanoate + L-glutamate | cytoplasm | 2.6.1.42, 2.6.1.6 | 693745.3.64_18.peg | -
KARA2: ketol-acid reductoisomerase (2-Acetolactate) | (S)-2-Aceto-2-hydroxybutanoate + proton + Nicotinamide adenine dinucleotide phosphate - reduced ⇌ (R)-2,3-Dihydroxy-3-methylpentanoate + Nicotinamide adenine dinucleotide phosphate | cytoplasm | 1.1.1.86 | 693745.3.1188.peg | -
MACCOAT: 2-Methylacetyl-CoA thiolase | 2-methylacetoacetyl-CoA(4-) + Coenzyme A → Acetyl-CoA + Propanoyl-CoA | cytoplasm | 2.3.1.16 | HPB8_RS04220 | -
OCOAT1r: 3-oxoacid CoA-transferase (Succinyl-CoA: acetoacetate) | Acetoacetate + Succinyl-CoA ⇌ Acetoacetyl-CoA + Succinate | cytoplasm | 2.8.3.5 | HPB8_RS04230 or HPB8_RS04225 | -

Genes: WP_001207748.1, HPB8_RS05830, WP_000750997.1, 693745.3.1188.peg, 693745.3.64_18.peg, HPB8_RS04220, HPB8_RS04230, HPB8_RS04225